Phenylalanine, tyrosine and tryptophan biosynthesis in Vitis vinifera
Subsystem of Vitis_vinifera_SEED_model (dengxiao01/model_contorl), a genome-scale metabolic model of Vitis vinifera. It holds 18 reactions and 25 genes.
The model file names no subsystems; reactions are grouped by the subsystem or pathway that their identifiers have in BiGG, VMH, KEGG or MetaCyc, so a group may be only a fragment of its pathway.

1. Chorismate pyruvatemutase (rxn01256_c0), EC 5.4.99.5
   Chorismate => Prephenate  (cytosol_0)
   Genes: GSVIVT01010091001 or GSVIVT01035962001 or GSVIVT01011478001

2. Phosphoenolpyruvate D erythrose 4 phosphate C 1 carboxyvinyltransferase phosphate hydrolysing 2 carboxy 2 oxoethyl forming d0 (rxn01332_d0), EC 2.5.1.54, 4.1.2.15
   H2O + Phosphoenolpyruvate + D-Erythrose4-phosphate => Phosphate + DAHP  (stroma_0)
   Genes: GSVIVT01009070001 or GSVIVT01004278001 or GSVIVT01006634001

3. 2 Dehydro 3 deoxy D arabino heptonate 7 phosphate phosphate lyase cyclyzing d0 (rxn02212_d0), EC 4.2.3.4
   DAHP => Phosphate + 5-Dehydroquinate  (stroma_0)
   Genes: GSVIVT01018732001

4. 3-Dehydroquinate hydro-lyase (rxn02213_d0), EC 4.2.1.10
   5-Dehydroquinate => H2O + 3-Dehydroshikimate  (stroma_0)
   Genes: GSVIVT01017822001

5. Shikimate NADP plus 3 oxidoreductase d0 (rxn01740_d0), EC 1.1.1.25, 1.1.1.282
   NADP + Shikimate <=> NADPH + H+ + 3-Dehydroshikimate  (stroma_0)
   Genes: GSVIVT01017822001

6. ATP:shikimate 3-phosphotransferase (rxn01739_d0), EC 2.7.1.71
   ATP + Shikimate => ADP + H+ + 3-phosphoshikimate  (stroma_0)
   Genes: unknown gene

7. Phosphoenolpyruvate 3 phosphoshikimate 5 O 1 carboxyvinyl transferase d0 (rxn02476_d0), EC 2.5.1.19
   Phosphoenolpyruvate + 3-phosphoshikimate <=> Phosphate + 5-O--1-Carboxyvinyl-3-phosphoshikimate  (stroma_0)
   Genes: GSVIVT01027670001 or GSVIVT01027673001

8. 5 O 1 Carboxyvinyl 3 phosphoshikimate phosphate lyase chorismate forming d0 (rxn01255_d0), EC 4.2.3.5
   5-O--1-Carboxyvinyl-3-phosphoshikimate => Phosphate + Chorismate  (stroma_0)
   Genes: GSVIVT01016288001 or GSVIVT01025176001

9. Chorismate pyruvatemutase (rxn01256_d0), EC 5.4.99.5
   Chorismate => Prephenate  (stroma_0)
   Genes: GSVIVT01010091001 or GSVIVT01035962001 or GSVIVT01011478001

10. glutamate prephenate aminotransferase d0 (rxn28083_d0), EC 2.6.1.79
   L-Glutamate + Prephenate <=> 2-Oxoglutarate + Pretyrosine  (stroma_0)
   Genes: GSVIVT01022163001 or GSVIVT01008982001

11. L-Arogenate hydro-lyase (decarboxylating) (rxn19253_d0), EC 4.2.1.51, 4.2.1.91
   H+ + Pretyrosine => H2O + CO2 + L-Phenylalanine  (stroma_0)
   Genes: (GSVIVT01025118001 or GSVIVT01012716001) or (GSVIVT01025118001 or GSVIVT01012716001)

12. arogenic dehydrogenase ambiguous d0 (rxn24109_d0), EC 1.3.1.78, 1.3.1.79
   NADP + Pretyrosine => NADPH + CO2 + L-Tyrosine  (stroma_0)
   Genes: unknown gene

13. anthranilate synthetase d0 (rxn27709_d0), EC 4.1.3.27
   L-Glutamine + Chorismate => Pyruvate + L-Glutamate + H+ + Anthranilate  (stroma_0)
   Genes: GSVIVT01011602001 or (GSVIVT01032851001 or GSVIVT01024770001)

14. N 5 Phospho D ribosylanthranilate pyrophosphate phosphoribosyl transferase d0 (rxn00791_d0), EC 2.4.2.18
   Anthranilate + PRPP => PPi + H+ + N-5-phosphoribosyl-anthranilate  (stroma_0)
   Genes: GSVIVT01007720001 or GSVIVT01032439001

15. PRA isomerase d0 (rxn28082_d0), EC 5.3.1.24
   N-5-phosphoribosyl-anthranilate <=> 1-(2-carboxyphenylamino)-1-deoxyribulose 5-phosphate  (stroma_0)
   Genes: GSVIVT01032805001

16. 1 2 Carboxyphenylamino 1 deoxy D ribulose 5 phosphate carboxy lyasecyclizing d0 (rxn02507_d0), EC 4.1.1.48
   H+ + 1-(2-carboxyphenylamino)-1-deoxyribulose 5-phosphate => H2O + CO2 + Indoleglycerol phosphate  (stroma_0)
   Genes: GSVIVT01030116001

17. tryptophan synthase alpha d0 (rxn28615_d0), EC 4.1.2.8, 4.2.1.20
   Indoleglycerol phosphate <=> Glyceraldehyde3-phosphate + indol  (stroma_0)
   Genes: unknown gene

18. L serine hydro lyase adding indole L tryptophan forming d0 (rxn26013_d0), EC 4.2.1.122, 4.2.1.20
   L-Serine + indol <=> H2O + L-Tryptophan  (stroma_0)
   Genes: GSVIVT01012644001 or GSVIVT01001997001